A KEGG organism pathway
Organism: Thalassotalea sp. PS06 (Prokaryotes > Bacteria > other Gammaproteobacteria > Thalassotalea)
Derived from the reference map by orthology, which does not show that the pathway is active here.

## Reaction sequence 1
Step 1: UDP-glucose => UDP-glucuronate. UDP-glucose + H2O + 2 NAD+ <=> UDP-glucuronate + 2 NADH + 2 H+ (R00286, EC 1.1.1.22). Catalysed by UDPglucose 6-dehydrogenase: FNC98_11645, FNC98_11870.
Step 2: UDP-glucuronate <=> UDP-D-galacturonate (R01385, EC 5.1.3.6). Catalysed by UDP-glucuronate 4-epimerase: FNC98_10725.

## Further reactions
  D-Glucuronolactone <=> D-Glucarate. D-Glucuronolactone + NAD+ + 2 H2O <=> D-Glucarate + NADH + H+ (R02957, EC 1.2.1.3). Catalysed by aldehyde dehydrogenase (NAD+): FNC98_11105.
  2,5-Dioxopentanoate <=> 2-Oxoglutarate. 2,5-Dioxopentanoate + NADP+ + H2O <=> 2-Oxoglutarate + NADPH + H+ (R00264, EC 1.2.1.3). Catalysed by aldehyde dehydrogenase (NAD+): FNC98_11105.

This pathway is Ascorbate and aldarate metabolism - Thalassotalea sp. PS06.
KEGG pathway thap00053
Class: Metabolism > Carbohydrate metabolism

## Modules complete in this genome
  UDP-GlcA/GalA biosynthesis, UDP-Glc => UDP-GlcA => UDP-GalA (M00999)
